Results_151006_Aerobic_0.25_iMM904_NADcorrected_1127_FTHFLm_Rintala_Aerobic (tlawrence3/Tasmanian-Devil): Inositol phosphate metabolism
Organism: Saccharomyces cerevisiae S288C
3 reactions and 2 genes.
The model file names no subsystems; reactions are grouped by the subsystem or pathway that their identifiers have in BiGG, VMH, KEGG or MetaCyc, so a group may be only a fragment of its pathway.

1. Myo Inositol 1 phosphate synthase (R_MI1PS), EC 5.5.1.4
   D Glucose 6 phosphate => 1D myo Inositol 1 phosphate  (cytosol)
   Genes: INO1 [YJL153C]

2. 5 diphosphoinositol 1 2 3 4 6 pentakisphosphate diphosphohydrolase (R_PMI12346PH), EC 3.6.1.52
   H2O + 5 Diphosphoinositol pentakisphosphate => H + myo Inositol hexakisphosphate + Phosphate  (cytosol)
   Genes: DDP1 [YOR163W]

3. Diphosphoinositol 1 3 4 6 tetrakisphosphate diphosphohydrolase (R_PMI1346PH)
   H2O + Diphosphoinositol_tetrakisphosphate => H + 1D myo Inositol 1 3 4 5 6 pentakisphosphate + Phosphate  (cytosol)
   Genes: DDP1 [YOR163W]

Genes: INO1, DDP1